L-arginine degradation X (arginine monooxygenase pathway) in Blautia producta
Subsystem of YL58 (AGStecher/OMM12-Resource), a genome-scale metabolic model of Blautia producta. It holds 10 reactions and 2 genes.

1. Acetamide amidohydrolase (rxn00231_c0), EC 3.5.1.4
   H2O + Acetamide → NH3 + Acetate  (cytosol)
   Genes: QQQ91175_1

2. L-Arginine:oxygen 2-oxidoreductase (decarboxylating) (rxn00401_c0), EC 1.13.12.1
   O2 + L-Arginine → H2O + CO2 + 4-Guanidinobutanamide  (cytosol)
   Genes: QQQ91234_1

3. 4-Guanidinobutanamide amidohydrolase (rxn02275_c0), EC 3.5.1.4
   H2O + 4-Guanidinobutanamide → NH3 + 4-Guanidinobutanoate  (cytosol)
   Genes: QQQ91175_1

4. 4-Guanidinobutanoate amidinohydrolase (rxn01462_c0), EC 3.5.3.7
   H2O + 4-Guanidinobutanoate → Urea + GABA  (cytosol)

5. 2-phenylacetamide amidohydrolase (rxn01843_c0), EC 3.5.1.4
   H2O + H+ + 2-Phenylacetamide → NH3 + PACT  (cytosol)
   Genes: QQQ91175_1

6. Indole-3-acetamide amidohydrolase (rxn02222_c0), EC 3.5.1.4
   H2O + Indole-3-acetamide → NH3 + Indoleacetate  (cytosol)
   Genes: QQQ91175_1

7. AMID5 (rxn03839_c0), EC 3.5.1.4
   H2O + Acrylamide → NH3 + Acrylate  (cytosol)
   Genes: QQQ91175_1

8. Acylamide aminohydrolase (rxn03869_c0), EC 3.5.1.4
   H2O + Benzamide → NH3 + Benzoate  (cytosol)
   Genes: QQQ91175_1

9. Monocarboxylic acid amide amidohydrolase (rxn06522_c0), EC 3.5.1.4
   H2O + Monocarboxylic acid amide → NH3 + Carboxylic acid  (cytosol)
   Genes: QQQ91175_1

10. Nicotinamidase (rxn38279_c0), EC 3.5.1.4
   H2O + Nicotinamide → NH3 + Niacin  (cytosol)
   Genes: QQQ91175_1

Genes: QQQ91175_1, QQQ91234_1